One subsystem of AGORA2 Acinetobacter calcoaceticus NIPH 13, a genome-scale metabolic model of Acinetobacter calcoaceticus NIPH 13, version 2.01: 18 reactions and 6 genes.

1. Hydrolysis of L-alanyl-L-aspartate, EC 3.4.11.23
   L-alanyl-L-aspartate + H2O ⇌ L-alanine + L-aspartate  (cytosol)
   Genes: (WP_004643502.1 or F997_RS14640 or F997_RS16705) or F997_RS05335 or F997_RS15410 or F997_RS16450

2. Hydrolysis of L-alanyl-L-glutamine, EC 3.4.11.23
   L-alanyl-L-glutamine + H2O ⇌ L-alanine + L-glutamine  (cytosol)
   Genes: (WP_004643502.1 or F997_RS16705 or F997_RS14640) or F997_RS05335 or F997_RS15410 or F997_RS16450

3. Hydrolysis of L-alanyl-L-glutamate, EC 3.4.11.23
   L-alanyl-L-glutamate + H2O ⇌ L-alanine + L-glutamate  (cytosol)
   Genes: (F997_RS16705 or F997_RS14640 or WP_004643502.1) or F997_RS05335 or F997_RS15410 or F997_RS16450

4. Hydrolysis of L-alanylglycine, EC 3.4.11.23
   L-alanylglycine + H2O ⇌ L-alanine + Glycine  (cytosol)
   Genes: (WP_004643502.1 or F997_RS14640 or F997_RS16705) or F997_RS05335 or F997_RS15410 or F997_RS16450

5. Hydrolysis of L-alanyl-L-histidine, EC 3.4.11.23
   L-alanyl-L-histidine + H2O ⇌ L-alanine + L-histidine  (cytosol)
   Genes: (F997_RS16705 or F997_RS14640 or WP_004643502.1) or F997_RS05335 or F997_RS15410 or F997_RS16450

6. Hydrolysis of L-alanyl-L-leucine, EC 3.4.11.23
   L-alanyl-L-leucine + H2O ⇌ L-alanine + L-leucine  (cytosol)
   Genes: (F997_RS14640 or F997_RS16705 or WP_004643502.1) or F997_RS05335 or F997_RS15410 or F997_RS16450

7. Hydrolysis of L-alanyl-L-threonine, EC 3.4.11.23
   L-alanyl-L-threonine + H2O ⇌ L-alanine + L-threonine  (cytosol)
   Genes: (F997_RS14640 or F997_RS16705 or WP_004643502.1) or F997_RS05335 or F997_RS15410 or F997_RS16450

8. Hydrolysis of L-methionyl-L-alanine, EC 3.4.11.23
   H2O + L-methionyl-L-alanine ⇌ L-alanine + L-methionine  (cytosol)
   Genes: (WP_004643502.1 or F997_RS16705 or F997_RS14640) or F997_RS05335 or F997_RS15410 or F997_RS16450

9. Hydrolysis of Glycyl-L-methionine, EC 3.4.11.23
   Glycyl-L-methionine + H2O ⇌ Glycine + L-methionine  (cytosol)
   Genes: (F997_RS14640 or F997_RS16705 or WP_004643502.1) or F997_RS05335 or F997_RS15410 or F997_RS16450

10. Hydrolysis of Glycyl-L-asparagine, EC 3.4.11.23
   Glycyl-L-asparagine + H2O ⇌ L-asparagine + Glycine  (cytosol)
   Genes: (F997_RS16705 or F997_RS14640 or WP_004643502.1) or F997_RS05335 or F997_RS15410 or F997_RS16450

11. Hydrolysis of Glycyl-L-aspartate, EC 3.4.11.23
   Glycyl-L-aspartate + H2O ⇌ L-aspartate + Glycine  (cytosol)
   Genes: (WP_004643502.1 or F997_RS16705 or F997_RS14640) or F997_RS05335 or F997_RS15410 or F997_RS16450

12. Hydrolysis of Glycyl-L-glutamine, EC 3.4.11.23
   Glycyl-L-glutamine + H2O ⇌ L-glutamine + Glycine  (cytosol)
   Genes: (WP_004643502.1 or F997_RS16705 or F997_RS14640) or F997_RS05335 or F997_RS15410 or F997_RS16450

13. Hydrolysis of Glycyl-L-glutamate, EC 3.4.11.23
   Glycyl-L-glutamate + H2O ⇌ L-glutamate + Glycine  (cytosol)
   Genes: (WP_004643502.1 or F997_RS16705 or F997_RS14640) or F997_RS05335 or F997_RS15410 or F997_RS16450

14. Hydrolysis of Glycylleucine, EC 3.4.11.2
   Glycylleucine + H2O ⇌ Glycine + L-leucine  (cytosol)
   Genes: (WP_004643502.1 or F997_RS14640 or F997_RS16705) or F997_RS05335 or F997_RS15410 or F997_RS16450

15. Hydrolysis of Glycylphenylalanine, EC 3.4.11.2
   Glycylphenylalanine + H2O ⇌ Glycine + L-phenylalanine  (cytosol)
   Genes: (WP_004643502.1 or F997_RS14640 or F997_RS16705) or F997_RS05335 or F997_RS15410 or F997_RS16450

16. Hydrolysis of Prolylglycine, EC 3.4.13.18
   Glycylproline + H2O ⇌ Glycine + L-proline  (cytosol)
   Genes: (F997_RS16705 or F997_RS14640 or WP_004643502.1) or F997_RS05335 or F997_RS15410 or F997_RS16450

17. Hydrolysis of Glycyl-L-tyrosine, EC 3.4.11.23
   Glycyl-L-tyrosine + H2O ⇌ Glycine + L-tyrosine  (cytosol)
   Genes: (F997_RS14640 or F997_RS16705 or WP_004643502.1) or F997_RS05335 or F997_RS15410 or F997_RS16450

18. Gly-Cys aminopeptidase
   Gly-Cys + H2O → L-cysteine + Glycine  (cytosol)
   Genes: (WP_004643502.1 or F997_RS16705 or F997_RS14640) or F997_RS05335 or F997_RS15410 or F997_RS16450

Genes: WP_004643502.1, F997_RS14640, F997_RS16705, F997_RS05335, F997_RS15410, F997_RS16450

Subsystem: Peptide metabolism